Novobiocin biosynthesis - Acinetobacter sp. LF10
KEGG pathway aclf00401
Organism: Acinetobacter sp. LF10 (Prokaryotes > Bacteria > other Gammaproteobacteria > Acinetobacter)
Genes are placed on KEGG's reference pathway by orthology. The organism may not use every step.
Only part of this genome's gene assignments is listed here.
Class: Metabolism > Biosynthesis of other secondary metabolites

[Reactions]
- L-Tyrosine <=> 3-(4-Hydroxyphenyl)pyruvate. L-Tyrosine + 2-Oxoglutarate <=> 3-(4-Hydroxyphenyl)pyruvate + L-Glutamate (R00734, EC 2.6.1.9). Catalysed by histidinol-phosphate aminotransferase: hisC (ACN19N_02930).
